One subsystem of KBase model GCF_001278075.1, a genome-scale metabolic model of Streptomyces pristinaespiralis: 4 reactions and 2 genes.
The model file names no subsystems; reactions are grouped by the subsystem or pathway that their identifiers have in BiGG, VMH, KEGG or MetaCyc, so a group may be only a fragment of its pathway.

- APS + trdrd -> AMP + H+ + Sulfite + trdox in the cytosol. AMP,sulfite:thioredoxin-disulfide oxidoreductase(adenosine-5'-phosphosulfate-forming) (EC 1.8.4.10), encoded by SPRI_RS08110.
- 3-phosphoadenylylsulfate + trdrd -> Adenosine 3-5-bisphosphate + H+ + Sulfite + trdox in the cytosol. adenosine 3',5'-bisphosphate,sulfite:oxidized-thioredoxin oxidoreductase (3'-phosphoadenosine-5'-phosphosulfate -forming) (EC 1.8.4.8), encoded by SPRI_RS08110.
- O2 + FMNH2 + methanesulfonate -> H2O + FMN + Formaldehyde + H+ + Sulfite in the cytosol. FMNH2-dependent monooxygenase (methanesulfonate) (EC 1.14.14.34), encoded by SPRI_RS21210.
- NH3 + H+ + 2-Oxobutyrate + H2S -> H2O + Homocysteine in the cytosol. L-homocysteine hydrogen-sulfide-lyase (deaminating; 2-oxobutanoate-forming) (EC 4.4.1.2), no gene assigned.

Subsystem: Sulfur metabolism